One subsystem of PlantCoreMetabolism v1.3.0 (Toepfer-Lab/cobramod), a genome-scale metabolic model of an organism or community that the file does not name: 6 reactions.

1. CDPDIGLYSYN-RXN:phosphatidate cytidylyltransferase, EC 2.7.7.41
   0.21 CTP + 0.34 H+ + L-PHOSPHATIDATE + 0.79 CTP => 0.45 bPPI + 0.55 PPi + CDPDIACYLGLYCEROL  (plastid)

2. PHOSPHAGLYPSYN-RXN:Phosphatidylglycerol phosphate synthase, EC 2.7.8.5
   GLYCEROL-3P + CDPDIACYLGLYCEROL => CMP + 0.03 L-1-PHOSPHATIDYL-GLYCEROL-P + 0.97 H+ + 0.97 L-1-PHOSPHATIDYL-GLYCEROL-P  (plastid)

3. PGPPHOSPHA-RXN:Phosphatidylglycerophosphate phosphatase, EC 3.1.3.27
   H2O + 0.03 L-1-PHOSPHATIDYL-GLYCEROL-P + 0.97 L-1-PHOSPHATIDYL-GLYCEROL-P => 0.03 H+ + L-1-PHOSPHATIDYL-GLYCEROL + Pi  (plastid)

4. CDPDIGLYSYN-RXN:phosphatidate cytidylyltransferase, EC 2.7.7.41
   0.34 H+ + 0.79 CTP + L-PHOSPHATIDATE + 0.21 CTP => 0.55 PPi + CDPDIACYLGLYCEROL + 0.45 PPI  (mitochondrion)

5. PHOSPHAGLYPSYN-RXN:Phosphatidylglycerol phosphate synthase, EC 2.7.8.5
   CDPDIACYLGLYCEROL + GLYCEROL-3P => 0.97 H+ + CMP + 0.97 L-1-PHOSPHATIDYL-GLYCEROL-P + 0.03 L-1-PHOSPHATIDYL-GLYCEROL-P  (mitochondrion)

6. PGPPHOSPHA-RXN:Phosphatidylglycerophosphate phosphatase, EC 3.1.3.27
   0.03 L-1-PHOSPHATIDYL-GLYCEROL-P + 0.97 L-1-PHOSPHATIDYL-GLYCEROL-P + H2O => 0.03 H+ + L-1-PHOSPHATIDYL-GLYCEROL + Pi  (mitochondrion)

Subsystem: Phosphatidylglycerolbiosynthesis